# Cardiolipin Biosynthesis CL(13:0/15:0/a-21:0/a-25:0) (SMP0666784)

Organism: Rattus norvegicus
Category: Metabolite Pathway / Metabolic
Propagated by homology from SMP0226070

## Description
Cardiolipin (CL) is an important component of the inner mitochondrial membrane where it constitutes about 20% of the total lipid composition. It is essential for the optimal function of numerous enzymes that are involved in mitochondrial energy metabolism (Wikipedia). Cardiolipin biosynthesis occurs mainly in the mitochondria, but there also exists an alternative synthesis route for CDP-diacylglycerol that takes place in the endoplasmic reticulum. This second route may supplement this pathway. All membrane-localized enzymes are coloured dark green in the image. First, dihydroxyacetone phosphate (or glycerone phosphate) from glycolysis is used by the cytosolic enzyme glycerol-3-phosphate dehydrogenase [NAD(+)] to synthesize sn-glycerol 3-phosphate. Second, the mitochondrial outer membrane enzyme glycerol-3-phosphate acyltransferase esterifies an acyl-group to the sn-1 position of sn-glycerol 3-phosphate to form 1-acyl-sn-glycerol 3-phosphate (lysophosphatidic acid or LPA). Third, the enzyme 1-acyl-sn-glycerol-3-phosphate acyltransferase converts LPA into phosphatidic acid (PA or 1,2-diacyl-sn-glycerol 3-phosphate) by esterifying an acyl-group to the sn-2 position of the glycerol backbone. PA is then transferred to the inner mitochondrial membrane to continue cardiolipin synthesis. Fourth, magnesium-dependent phosphatidate cytidylyltransferase catalyzes the conversion of PA into CDP-diacylglycerol. Fifth, CDP-diacylglycerol--glycerol-3-phosphate 3-phosphatidyltransferase synthesizes phosphatidylglycerophosphate (PGP). Sixth, phosphatidylglycerophosphatase and protein-tyrosine phosphatase dephosphorylates PGP to form phosphatidylglycerol (PG). Last, cardiolipin synthase catalyzes the synthesis of cardiolipin by transferring a phosphatidyl group from a second CDP-diacylglycerol to PG. It requires a divalent metal cation cofactor.

## References
PMID 15057822, PMID 22673903, PMID 15489334, PMID 15632090